Drug metabolism in Enterococcus faecium E0164
Subsystem of AGORA2 Enterococcus faecium E0164, a genome-scale metabolic model of Enterococcus faecium E0164, version 2.01. It holds 4 reactions and 2 genes.

1. Chloramphenicol Microbiota nitroreduction (CAP_NR)
   Chloramphenicol + H+ + NADPH <=> H2O + NADP+ + Nitrosochloramphenicol  (cytosol)
   Genes: 1138882.3.2164.peg

2. Clonazepam Microbiota nitroreduction (CZP_NR)
   Clonazepam + 3 H+ + 3 NADPH <=> 7-Aminoclonazepam + 2 H2O + 3 NADP+  (cytosol)
   Genes: 1138882.3.2164.peg

3. Cytidine Deaminase (Gemcitabine) (DFDCYTDD)
   Gemcitabine + H2O + H+ => 2,2-Difluorodeoxyuridine + Ammonium  (cytosol)
   Genes: 1138882.3.1496.peg

4. Nitrazepam Microbiota nitroreduction (NZP_NR)
   3 H+ + 3 NADPH + Nitrazepam, Benzalin, Neozepam <=> 7-Amino Nitrozepam + 2 H2O + 3 NADP+  (cytosol)
   Genes: 1138882.3.2164.peg